One subsystem of AGORA2 Enterococcus faecalis B4969, a genome-scale metabolic model of Enterococcus faecalis B4969, version 2.01: 155 reactions and 21 genes (part 1 of 2).

1. 14-methyl-hexa-decanoyl-ACP[acyl-carrier-protein] transferase, EC 2.3.1.180
   14-methyl-hexa-decanoyl-ACP + Coenzyme A <=> acyl carrier protein + fa12coa,Anteiso-C17:0 CoA Anteisoheptadecanoyl-CoA  (cytosol)
   Genes: SQS_RS20105
   MetaNetX MNXR53361

2. 2-methylbutanoyl-CoA[acyl-carrier-protein] transferase, EC 2.3.1.180
   2-methylbutanoyl-CoA(4-) + acyl carrier protein <=> 2-methylbutanoyl-ACP,2-methylbutyryl-ACP + Coenzyme A  (cytosol)
   Genes: SQS_RS20105
   MetaNetX MNXR53357

3. 12-methyl-tetra-decanoyl-ACP[acyl-carrier-protein] transferase, EC 2.3.1.180
   12-methyl-tetra-decanoyl-ACP + Coenzyme A <=> acyl carrier protein + fa4coa,Anteiso-C15:0 CoA Anteisopentadecanoyl-CoA  (cytosol)
   Genes: SQS_RS20105
   MetaNetX MNXR53360

4. 2-methylpropionyl-CoA[acyl-carrier-protein] transferase, EC 2.3.1.180
   acyl carrier protein + isobutyryl-CoA(4-) <=> 2-methylpropionyl-ACP,isobutyryl-ACP + Coenzyme A  (cytosol)
   Genes: SQS_RS20105
   MetaNetX MNXR53359

5. 14-methyl-pentadecanoyl-ACP[acyl-carrier-protein] transferase, EC 2.3.1.180
   14-methyl-pentadecanoyl-ACP + Coenzyme A <=> acyl carrier protein + fa6coa,Iso-C16:0 CoA Isohexadecanoyl-CoA  (cytosol)
   Genes: SQS_RS20105
   MetaNetX MNXR53365

6. 15-methyl-hexa-decanoyl-ACP[acyl-carrier-protein] transferase, EC 2.3.1.180
   15-methyl-hexa-decanoyl-ACP + Coenzyme A <=> acyl carrier protein + fa11coa, Iso-C17:0 CoA Isoheptadecanoyl-CoA  (cytosol)
   Genes: SQS_RS20105
   MetaNetX MNXR53363

7. 13-methyl-tetra-decanoyl-ACP[acyl-carrier-protein] transferase, EC 2.3.1.180
   13-methyl-tetra-decanoyl-ACP + Coenzyme A <=> acyl carrier protein + fa3coa,Iso-C15:0 CoA Isopentadecanoyl-CoA  (cytosol)
   Genes: SQS_RS20105
   MetaNetX MNXR53362

8. 12-methyl-tridecanoyl-ACP[acyl-carrier-protein] transferase, EC 2.3.1.180
   12-methyl-tridecanoyl-ACP + Coenzyme A <=> acyl carrier protein + fa1coa,Iso-C14:0 CoA Isotetradecanoyl-CoA  (cytosol)
   Genes: SQS_RS20105
   MetaNetX MNXR53364

9. 3-methylbutanoyl-CoA[acyl-carrier-protein] transferase, EC 2.3.1.180
   acyl carrier protein + Isovaleryl-CoA <=> 3-methylbutanoyl-ACP,isovaleryl-ACP + Coenzyme A  (cytosol)
   Genes: SQS_RS20105
   MetaNetX MNXR53358

10. hexadecanoyl-ACP[acyl-carrier-protein] transferase, EC 2.3.1.180
   Coenzyme A + Palmitoyl-ACP (n-C16:0ACP) <=> acyl carrier protein + Palmitoyl-CoA (n-C16:0CoA)  (cytosol)
   Genes: SQS_RS20105
   MetaNetX MNXR78083

11. stearyl-ACP[acyl-carrier-protein] transferase, EC 2.3.1.180
   Coenzyme A + Octadecanoyl-ACP (n-C18:0ACP) <=> acyl carrier protein + Stearoyl-CoA (n-C18:0CoA)  (cytosol)
   Genes: SQS_RS20105
   MetaNetX MNXR53368

12. tetradecanoyl-ACP[acyl-carrier-protein] transferase, EC 2.3.1.180
   Coenzyme A + Myristoyl-ACP (n-C14:0ACP) <=> acyl carrier protein + Tetradecanoyl-CoA (n-C14:0CoA)  (cytosol)
   Genes: SQS_RS20105
   MetaNetX MNXR53366

13. myristoyl-1-acylglycerol-3-phosphate O-acyltransferase, EC 2.3.1.51
   1-tetradecanoyl-sn-glycerol 3-phosphate + Tetradecanoyl-CoA (n-C14:0CoA) => Coenzyme A + 1,2-ditetradecanoyl-sn-glycerol 3-phosphate  (cytosol)
   Genes: SQS_RS19205
   MetaNetX MNXR94333

14. CDP-diacylglycerol synthetase (n-C14:0), EC 2.7.7.41
   CTP + proton + 1,2-ditetradecanoyl-sn-glycerol 3-phosphate => CDP-1,2-ditetradecanoylglycerol + Diphosphate  (cytosol)
   Genes: SQS_RS18450
   MetaNetX MNXR82152

15. Phosphatidylglycerol synthase (n-C14:0), EC 2.7.8.5
   CDP-1,2-ditetradecanoylglycerol + Glycerol 3-phosphate => CMP + proton + Phosphatidylglycerophosphate (ditetradecanoyl, n-C14:0)  (cytosol)
   Genes: SQS_RS06375
   MetaNetX MNXR69693

16. stearoyl-1-acylglycerol-3-phosphate O-acyltransferase, EC 2.3.1.51
   1-octadecanoyl-sn-glycerol 3-phosphate + Stearoyl-CoA (n-C18:0CoA) => Coenzyme A + 1,2-dioctadecanoyl-sn-glycerol 3-phosphate  (cytosol)
   Genes: SQS_RS19205
   MetaNetX MNXR94334

17. CDP-diacylglycerol synthetase (n-C18:0), EC 2.7.7.41
   CTP + proton + 1,2-dioctadecanoyl-sn-glycerol 3-phosphate => CDP-1,2-dioctadecanoylglycerol + Diphosphate  (cytosol)
   Genes: SQS_RS18450
   MetaNetX MNXR82154

18. Phosphatidylglycerol synthase (n-C18:0), EC 2.7.8.5
   CDP-1,2-dioctadecanoylglycerol + Glycerol 3-phosphate => CMP + proton + Phosphatidylglycerophosphate (dioctadecanoyl, n-C18:0)  (cytosol)
   Genes: SQS_RS06375
   MetaNetX MNXR69698

19. phosphatidylglycerol phosphate phosphatase (n-C18:0), EC 3.1.3.27
   Water + Phosphatidylglycerophosphate (dioctadecanoyl, n-C18:0) => Phosphatidylglycerol (dioctadecanoyl, n-C18:0) + hydrogenphosphate  (cytosol)
   MetaNetX MNXR69686

20. stearoyl-cardiolipin synthase, EC 2.7.8.-
   2 Phosphatidylglycerol (dioctadecanoyl, n-C18:0) <=> cardiolipin (tetraoctadecanoyl, n-C18:0) + Glycerol  (cytosol)
   Genes: SQS_RS09685 or SQS_RS14475
   MetaNetX MNXR80555

21. myristoyl-cardiolipin synthase, EC 2.7.8.-
   2 Phosphatidylglycerol (ditetradecanoyl, n-C14:0) <=> cardiolipin (tetratetradecanoyl, n-C14:0) + Glycerol  (cytosol)
   Genes: SQS_RS09685 or SQS_RS14475
   MetaNetX MNXR94338

22. palmitoyl-cardiolipin synthase, EC 2.7.8.-
   2 Phosphatidylglycerol (dihexadecanoyl, n-C16:0) <=> cardiolipin (tetrahexadecanoyl, n-C16:0) + Glycerol  (cytosol)
   Genes: SQS_RS09685 or SQS_RS14475
   MetaNetX MNXR80553

23. anteisopentadecanoyl-cardiolipin synthase, EC 2.7.8.-
   2 Phosphatidylglycerol (12-methyl-tetradecanoyl, anteiso-C15) <=> cardiolipin (12-methyl-tetradecanoyl, anteiso-C15) + Glycerol  (cytosol)
   Genes: SQS_RS14475 or SQS_RS09685
   MetaNetX MNXR80560

24. anteisoheptadecanoyl-cardiolipin synthase, EC 2.7.8.-
   2 Phosphatidylglycerol (14-methyl-hexadecanoyl, anteiso-C17) <=> cardiolipin (14-methyl-hexadecanoyl, anteiso-C17) + Glycerol  (cytosol)
   Genes: SQS_RS09685 or SQS_RS14475
   MetaNetX MNXR80557

25. isotetradecanoyl-cardiolipin synthase, EC 2.7.8.-
   2 Phosphatidylglycerol (12-methyltridecanoyl, iso-C14) <=> cardiolipin (12-methyl-tridecanoyl, iso-C14) + Glycerol  (cytosol)
   Genes: SQS_RS14475 or SQS_RS09685
   MetaNetX MNXR80558

26. isopentadecanoyl-cardiolipin synthase, EC 2.7.8.-
   2 Phosphatidylglycerol (13-methyltetradecanoyl, iso-C15) <=> cardiolipin (13-methyl-tetradecanoyl, iso-C15) + Glycerol  (cytosol)
   Genes: SQS_RS09685 or SQS_RS14475
   MetaNetX MNXR80559

27. isohexadecanoyl-cardiolipin synthase, EC 2.7.8.-
   2 Phosphatidylglycerol (14-methylpentadecanoyl, iso-C16) <=> cardiolipin (14-methyl-pentadecanoyl, iso-C16) + Glycerol  (cytosol)
   Genes: SQS_RS09685 or SQS_RS14475
   MetaNetX MNXR80561

28. isoheptadecanoyl-cardiolipin synthase, EC 2.7.8.-
   2 Phosphatidylglycerol (15-methyl-hexadecanoyl, iso-C17) <=> cardiolipin (15-methyl-hexadecanoyl, iso-C17) + Glycerol  (cytosol)
   Genes: SQS_RS14475 or SQS_RS09685
   MetaNetX MNXR80556

29. Glycerol dehydrogenase, EC 1.1.1.6
   Glycerol + Nicotinamide adenine dinucleotide => glycerone + proton + Nicotinamide adenine dinucleotide - reduced  (cytosol)
   Genes: SQS_RS13280 or SQS_RS06350 or SQS_RS10920
   MetaNetX MNXR69172

30. Glycerol Kinase, EC 2.7.1.30
   ATP + Glycerol => ADP + Glycerol 3-phosphate + proton  (cytosol)
   Genes: SQS_RS15980
   Rhea 21647; KEGG R00847; MetaNetX MNXR100348

31. glycerol-3-phosphate acyltransferase (C12:0), EC 2.3.1.15
   Dodecanoyl-ACP (n-C12:0ACP) + Glycerol 3-phosphate => 1-acyl-sn-glycerol 3-phosphate(2-) + acyl carrier protein  (cytosol)
   Genes: SQS_RS06215 and SQS_RS14630
   MetaNetX MNXR55513

32. 1-tetradecanoyl-sn-glycerol 3-phosphate O-acyltransferase (n-C12:0), EC 2.3.1.51
   1-acyl-sn-glycerol 3-phosphate(2-) + Dodecanoyl-ACP (n-C12:0ACP) => acyl carrier protein + 1,2-didodecanoyl-sn-glycerol 3-phosphate  (cytosol)
   Genes: SQS_RS19205
   MetaNetX MNXR68311

33. CDP-diacylglycerol synthetase (n-C12:0), EC 2.7.7.41
   CTP + proton + 1,2-didodecanoyl-sn-glycerol 3-phosphate => CDP-1,2-didodecanoylglycerol + Diphosphate  (cytosol)
   Genes: SQS_RS18450
   MetaNetX MNXR68647

34. Phosphatidylglycerol synthase (n-C12:0), EC 2.7.8.5
   CDP-1,2-didodecanoylglycerol + Glycerol 3-phosphate => CMP + proton + Phosphatidylglycerophosphate (didodecanoyl, n-C12:0)  (cytosol)
   Genes: SQS_RS06375
   MetaNetX MNXR69692

35. Lysophospholipase L1 (2-acylglycerophosphotidate, n-C12:0), EC 3.1.1.5
   1-acyl-sn-glycerol 3-phosphate(2-) + Water => laurate + Glycerol 3-phosphate + proton  (cytosol)
   Genes: SQS_RS04750
   MetaNetX MNXR3269

36. glycerol-3-phosphate acyltransferase (C14:0), EC 2.3.1.15
   Glycerol 3-phosphate + Myristoyl-ACP (n-C14:0ACP) => 1-tetradecanoyl-sn-glycerol 3-phosphate + acyl carrier protein  (cytosol)
   Genes: SQS_RS14630 and SQS_RS06215
   MetaNetX MNXR69065

37. 1-tetradecanoyl-sn-glycerol 3-phosphate O-acyltransferase (n-C14:0), EC 2.3.1.51
   1-tetradecanoyl-sn-glycerol 3-phosphate + Myristoyl-ACP (n-C14:0ACP) => acyl carrier protein + 1,2-ditetradecanoyl-sn-glycerol 3-phosphate  (cytosol)
   Genes: SQS_RS19205
   MetaNetX MNXR81582

38. Lysophospholipase L1 (2-acylglycerophosphotidate, n-C14:0), EC 3.1.1.5
   1-tetradecanoyl-sn-glycerol 3-phosphate + Water => Glycerol 3-phosphate + proton + tetradecanoate (n-C14:0)  (cytosol)
   Genes: SQS_RS04750
   MetaNetX MNXR3270

39. glycerol-3-phosphate acyltransferase (C14:1), EC 2.3.1.15
   Glycerol 3-phosphate + cis-tetradec-7-enoyl-[acyl-carrier protein] (n-C14:1) => 1-tetradec-7-enoyl-sn-glycerol 3-phosphate + acyl carrier protein  (cytosol)
   Genes: SQS_RS14630 and SQS_RS06215
   MetaNetX MNXR69066

40. 1-tetradec-7-enoyl-sn-glycerol 3-phosphate O-acyltransferase (n-C14:1), EC 2.3.1.51
   1-tetradec-7-enoyl-sn-glycerol 3-phosphate + cis-tetradec-7-enoyl-[acyl-carrier protein] (n-C14:1) => acyl carrier protein + 1,2-ditetradec-7-enoyl-sn-glycerol 3-phosphate  (cytosol)
   Genes: SQS_RS19205
   MetaNetX MNXR68313

41. CDP-diacylglycerol synthetase (n-C14:1), EC 2.7.7.41
   CTP + proton + 1,2-ditetradec-7-enoyl-sn-glycerol 3-phosphate => CDP-1,2-ditetradec-7-enoylglycerol + Diphosphate  (cytosol)
   Genes: SQS_RS18450
   MetaNetX MNXR68649

42. Phosphatidylglycerol synthase (n-C14:1), EC 2.7.8.5
   CDP-1,2-ditetradec-7-enoylglycerol + Glycerol 3-phosphate => CMP + proton + Phosphatidylglycerophosphate (ditetradec-7-enoyl, n-C14:1)  (cytosol)
   Genes: SQS_RS06375
   MetaNetX MNXR69694

43. Lysophospholipase L1 (2-acylglycerophosphotidate, n-C14:1), EC 3.1.1.5
   1-tetradec-7-enoyl-sn-glycerol 3-phosphate + Water => Glycerol 3-phosphate + proton + tetradecenoate (n-C14:1)  (cytosol)
   Genes: SQS_RS04750
   MetaNetX MNXR69333

44. glycerol-3-phosphate acyltransferase (C16:0), EC 2.3.1.15
   Glycerol 3-phosphate + Palmitoyl-ACP (n-C16:0ACP) => 1-hexadecanoyl-sn-glycerol 3-phosphate + acyl carrier protein  (cytosol)
   Genes: SQS_RS14630 and SQS_RS06215
   MetaNetX MNXR69067

45. palmitoyl-1-acylglycerol-3-phosphate O-acyltransferase, EC 2.3.1.51
   1-hexadecanoyl-sn-glycerol 3-phosphate + Palmitoyl-CoA (n-C16:0CoA) => Coenzyme A + 1,2-dihexadecanoyl-sn-glycerol 3-phosphate  (cytosol)
   Genes: SQS_RS19205
   MetaNetX MNXR94332

46. CDP-diacylglycerol synthetase (n-C16:0), EC 2.7.7.41
   CTP + proton + 1,2-dihexadecanoyl-sn-glycerol 3-phosphate => CDP-1,2-dihexadecanoylglycerol + Diphosphate  (cytosol)
   Genes: SQS_RS18450
   MetaNetX MNXR82153

47. Phosphatidylglycerol synthase (n-C16:0), EC 2.7.8.5
   CDP-1,2-dihexadecanoylglycerol + Glycerol 3-phosphate => CMP + proton + Phosphatidylglycerophosphate (dihexadecanoyl, n-C16:0)  (cytosol)
   Genes: SQS_RS06375
   MetaNetX MNXR69695

48. 1-hexadecanoyl-sn-glycerol 3-phosphate O-acyltransferase (n-C16:0), EC 2.3.1.51
   1-hexadecanoyl-sn-glycerol 3-phosphate + Palmitoyl-ACP (n-C16:0ACP) => acyl carrier protein + 1,2-dihexadecanoyl-sn-glycerol 3-phosphate  (cytosol)
   Genes: SQS_RS19205
   MetaNetX MNXR81583

49. Lysophospholipase L1 (2-acylglycerophosphotidate, n-C16:0), EC 3.1.1.5
   1-hexadecanoyl-sn-glycerol 3-phosphate + Water => Glycerol 3-phosphate + proton + Hexadecanoate (n-C16:0)  (cytosol)
   Genes: SQS_RS04750
   MetaNetX MNXR69334

50. glycerol-3-phosphate acyltransferase (C16:1), EC 2.3.1.15
   Glycerol 3-phosphate + cis-hexadec-9-enoyl-[acyl-carrier protein] (n-C16:1) => 1-hexadec-9-enoyl-sn-glycerol 3-phosphate + acyl carrier protein  (cytosol)
   Genes: SQS_RS06215 and SQS_RS14630
   MetaNetX MNXR82925

51. 1-hexadec-7-enoyl-sn-glycerol 3-phosphate O-acyltransferase (n-C16:1), EC 2.3.1.51
   1-hexadec-9-enoyl-sn-glycerol 3-phosphate + cis-hexadec-9-enoyl-[acyl-carrier protein] (n-C16:1) => acyl carrier protein + 1,2-dihexadec-9-enoyl-sn-glycerol 3-phosphate  (cytosol)
   Genes: SQS_RS19205
   MetaNetX MNXR81585

52. CDP-diacylglycerol synthetase (n-C16:1), EC 2.7.7.41
   CTP + proton + 1,2-dihexadec-9-enoyl-sn-glycerol 3-phosphate => CDP-1,2-dihexadec-9-enoylglycerol + Diphosphate  (cytosol)
   Genes: SQS_RS18450
   MetaNetX MNXR68652

53. Phosphatidylglycerol synthase (n-C16:1), EC 2.7.8.5
   CDP-1,2-dihexadec-9-enoylglycerol + Glycerol 3-phosphate => CMP + proton + Phosphatidylglycerophosphate (dihexadec-9-enoyl, n-C16:1)  (cytosol)
   Genes: SQS_RS06375
   MetaNetX MNXR69697

54. Lysophospholipase L1 (2-acylglycerophosphotidate, n-C16:1), EC 3.1.1.5
   1-hexadec-9-enoyl-sn-glycerol 3-phosphate + Water => Glycerol 3-phosphate + proton + Hexadecenoate (n-C16:1)  (cytosol)
   Genes: SQS_RS04750
   MetaNetX MNXR80380

55. glycerol-3-phosphate acyltransferase (C18:0), EC 2.3.1.15
   Glycerol 3-phosphate + Octadecanoyl-ACP (n-C18:0ACP) => 1-octadecanoyl-sn-glycerol 3-phosphate + acyl carrier protein  (cytosol)
   Genes: SQS_RS06215 and SQS_RS14630
   MetaNetX MNXR82926

56. 1-octadecanoyl-sn-glycerol 3-phosphate O-acyltransferase (n-C18:0), EC 2.3.1.51
   1-octadecanoyl-sn-glycerol 3-phosphate + Octadecanoyl-ACP (n-C18:0ACP) => acyl carrier protein + 1,2-dioctadecanoyl-sn-glycerol 3-phosphate  (cytosol)
   Genes: SQS_RS19205
   MetaNetX MNXR81586

57. Phosphatidate phosphatase (n-C18:0), EC 3.1.3.4
   Water + 1,2-dioctadecanoyl-sn-glycerol 3-phosphate => 1,2-Diacyl-sn-glycerol (dioctadecanoyl, n-C18:0) + hydrogenphosphate  (cytosol)
   MetaNetX MNXR94236

58. diacylglycerol kinase (n-C18:0), EC 2.7.1.107
   1,2-Diacyl-sn-glycerol (dioctadecanoyl, n-C18:0) + ATP => ADP + proton + 1,2-dioctadecanoyl-sn-glycerol 3-phosphate  (cytosol)
   Genes: SQS_RS18055
   MetaNetX MNXR94183

59. Lysophospholipase L1 (2-acylglycerophosphotidate, n-C18:0), EC 3.1.1.5
   1-octadecanoyl-sn-glycerol 3-phosphate + Water => Glycerol 3-phosphate + proton + octadecanoate (n-C18:0)  (cytosol)
   Genes: SQS_RS04750
   MetaNetX MNXR69336

60. glycerol-3-phosphate acyltransferase (C18:1), EC 2.3.1.15
   Glycerol 3-phosphate + cis-octadec-11-enoyl-[acyl-carrier protein] (n-C18:1) => 1-octadec-11-enoyl-sn-glycerol 3-phosphate + acyl carrier protein  (cytosol)
   Genes: SQS_RS06215 and SQS_RS14630
   MetaNetX MNXR82928

61. 1-octadec-7-enoyl-sn-glycerol 3-phosphate O-acyltransferase (n-C18:1), EC 2.3.1.51
   1-octadec-11-enoyl-sn-glycerol 3-phosphate + cis-octadec-11-enoyl-[acyl-carrier protein] (n-C18:1) => acyl carrier protein + 1,2-dioctadec-11-enoyl-sn-glycerol 3-phosphate  (cytosol)
   Genes: SQS_RS19205
   MetaNetX MNXR81588

62. CDP-diacylglycerol synthetase (n-C18:1), EC 2.7.7.41
   CTP + proton + 1,2-dioctadec-11-enoyl-sn-glycerol 3-phosphate => CDP-1,2-dioctadec-11-enoylglycerol + Diphosphate  (cytosol)
   Genes: SQS_RS18450
   MetaNetX MNXR68654

63. Phosphatidylglycerol synthase (n-C18:1), EC 2.7.8.5
   CDP-1,2-dioctadec-11-enoylglycerol + Glycerol 3-phosphate => CMP + proton + Phosphatidylglycerophosphate (dioctadec-11-enoyl, n-C18:1)  (cytosol)
   Genes: SQS_RS06375
   MetaNetX MNXR69699

64. Lysophospholipase L1 (2-acylglycerophosphotidate, n-C18:1), EC 3.1.1.5
   1-octadec-11-enoyl-sn-glycerol 3-phosphate + Water => Glycerol 3-phosphate + proton + octadecenoate (n-C18:1)  (cytosol)
   Genes: SQS_RS04750
   MetaNetX MNXR69337

65. anteisopentadecanoyl-glycerol-3-phosphate O-acyltransferase, EC 2.3.1.15
   fa4coa,Anteiso-C15:0 CoA Anteisopentadecanoyl-CoA + Glycerol 3-phosphate + proton => 1-anteisopentadecanoyl-sn-glycerol 3-phosphate (12-methyl-tetradecanoyl, anteiso-C15) + Coenzyme A  (cytosol)
   Genes: SQS_RS14630 and SQS_RS06215
   MetaNetX MNXR28666

66. anteisopentadecanoyl-1-acylglycerol-3-phosphate O-acyltransferase, EC 2.3.1.51
   1-anteisopentadecanoyl-sn-glycerol 3-phosphate (12-methyl-tetradecanoyl, anteiso-C15) + fa4coa,Anteiso-C15:0 CoA Anteisopentadecanoyl-CoA => Coenzyme A + proton + 1,2-dianteisopentadecanoyl-sn-glycerol 3-phosphate (12-methyl-tetradecanoyl, anteiso-C15)  (cytosol)
   Genes: SQS_RS19205
   MetaNetX MNXR28675

67. anteisopentadecanoyl-phosphatidate cytidylyltransferase, EC 2.7.7.41
   CTP + proton + 1,2-dianteisopentadecanoyl-sn-glycerol 3-phosphate (12-methyl-tetradecanoyl, anteiso-C15) => CDP-1,2-dianteisopentadecanoylglycerol (12-methyl-tetradecanoyl, anteiso-C15) + Diphosphate  (cytosol)
   Genes: SQS_RS18450
   MetaNetX MNXR80505

68. anteisopentadecanoyl-CDPdiacylglycerolsn-glycerol-3-phosphate 3-phosphatidyltransferase, EC 2.7.8.5
   CDP-1,2-dianteisopentadecanoylglycerol (12-methyl-tetradecanoyl, anteiso-C15) + Glycerol 3-phosphate => CMP + proton + Phosphatidylglycerophosphate (12-methyl-tetradecanoyl, anteiso-C15)  (cytosol)
   Genes: SQS_RS06375
   MetaNetX MNXR28720

69. anteisoheptadecanoyl-glycerol-3-phosphate O-acyltransferase, EC 2.3.1.15
   fa12coa,Anteiso-C17:0 CoA Anteisoheptadecanoyl-CoA + Glycerol 3-phosphate => 1-anteisoheptadecanoyl-sn-glycerol 3-phosphate (14-methyl-hexadecanoyl, anteiso-C17) + Coenzyme A  (cytosol)
   Genes: SQS_RS14630 and SQS_RS06215
   MetaNetX MNXR28663

70. anteisoheptadecanoyl-1-acylglycerol-3-phosphate O-acyltransferase, EC 2.3.1.51
   1-anteisoheptadecanoyl-sn-glycerol 3-phosphate (14-methyl-hexadecanoyl, anteiso-C17) + fa12coa,Anteiso-C17:0 CoA Anteisoheptadecanoyl-CoA => Coenzyme A + 1,2-dianteisoheptadecanoyl-sn-glycerol 3-phosphate (14-methyl-hexadecanoyl, anteiso-C17)  (cytosol)
   Genes: SQS_RS19205
   MetaNetX MNXR28671

71. anteisoheptadecanoyl-phosphatidate cytidylyltransferase, EC 2.7.7.41
   CTP + proton + 1,2-dianteisoheptadecanoyl-sn-glycerol 3-phosphate (14-methyl-hexadecanoyl, anteiso-C17) => CDP-1,2-dianteisoheptadecanoylglycerol (14-methyl-hexadecanoyl, anteiso-C17) + Diphosphate  (cytosol)
   Genes: SQS_RS18450
   MetaNetX MNXR80502

72. anteisoheptadecanoyl-CDPdiacylglycerolsn-glycerol-3-phosphate 3-phosphatidyltransferase, EC 2.7.8.5
   CDP-1,2-dianteisoheptadecanoylglycerol (14-methyl-hexadecanoyl, anteiso-C17) + Glycerol 3-phosphate => CMP + proton + Phosphatidylglycerophosphate (14-methyl-hexadecanoyl, anteiso-C17)  (cytosol)
   Genes: SQS_RS06375
   MetaNetX MNXR28717

73. anteisoheptadecanoyl-Phosphatidylglycerophosphate phosphohydrolase, EC 3.1.3.27
   Water + Phosphatidylglycerophosphate (14-methyl-hexadecanoyl, anteiso-C17) => Phosphatidylglycerol (14-methyl-hexadecanoyl, anteiso-C17) + hydrogenphosphate  (cytosol)
   MetaNetX MNXR28723

74. anteisoheptadecanoyl-CDPdiacylglycerol-serine O-phosphatidyltransferase, EC 2.7.8.8
   CDP-1,2-dianteisoheptadecanoylglycerol (14-methyl-hexadecanoyl, anteiso-C17) + L-serine => CMP + proton + Phosphatidylserine (14-methyl-hexadecanoyl, anteiso-C17)  (cytosol)
   MetaNetX MNXR28684

75. anteisoheptadecanoyl-phosphatidylserine decarboxylase, EC 4.1.1.65
   proton + Phosphatidylserine (14-methyl-hexadecanoyl, anteiso-C17) => Carbon dioxide + Phosphatidylethanolamine (14-methyl-hexadecanoyl, anteiso-C17)  (cytosol)
   MetaNetX MNXR28690

76. anteisoheptadecanoyl-phosphatidic acid phosphatase, EC 3.1.3.4
   Water + 1,2-dianteisoheptadecanoyl-sn-glycerol 3-phosphate (14-methyl-hexadecanoyl, anteiso-C17) => 1,2-Dianteisoheptadecanoyl-sn-glycerol + hydrogenphosphate  (cytosol)
   MetaNetX MNXR28696

77. anteisoheptadecanoyl-UDP-glucosyltransferase (monoglucosyl)
   1,2-Dianteisoheptadecanoyl-sn-glycerol + UDPglucose <=> proton + Monoglucosyl-1,2 dianteisoheptadecanoylglycerol + UDP  (cytosol)
   MetaNetX MNXR80529

78. anteisoheptadecanoyl-UDP-glucosyltransferase (diglucosyl)
   Monoglucosyl-1,2 dianteisoheptadecanoylglycerol + UDPglucose <=> Diglucosyl-1,2 dianteisoheptadecanoylglycerol + proton + UDP  (cytosol)
   MetaNetX MNXR80520

79. anteisoheptadecanoyl-Diacylglycerol kinase, EC 2.7.1.107
   1,2-Dianteisoheptadecanoyl-sn-glycerol + ATP => ADP + proton + 1,2-dianteisoheptadecanoyl-sn-glycerol 3-phosphate (14-methyl-hexadecanoyl, anteiso-C17)  (cytosol)
   Genes: SQS_RS18055
   MetaNetX MNXR28711

Subsystem: Glycerophospholipid metabolism